One subsystem of AGORA2 Campylobacter jejuni jejuni M1, a genome-scale metabolic model of Campylobacter jejuni jejuni M1, version 2.01: 4 reactions and 5 genes.

1. (5-Glutamyl)-peptide:amino-acid 5-glutamyltransferase, EC 2.3.2.2
   L-3-Cyanoalanine + L-glutamate + H+ ⇌ gamma-Glutamyl-beta-cyanoalanine + H2O  (cytosol)
   Genes: 645464.7.peg.34

2. (5-Glutamyl)-peptide:amino-acid 5-glutamyltransferase, EC 2.3.2.2
   L-3-Cyanoalanine + L-glutamate + 2 H+ → gamma-Glutamyl-3-aminopropiononitrile + CO2 + H2O  (cytosol)
   Genes: 645464.7.peg.34

3. Alanyl Aminopeptidase (Cys-Gly), EC 3.4.11.1, 3.4.11.2, 3.4.11.23, 3.4.13.-, 3.4.13.18
   L-cysteinylglycine + H2O → L-cysteine + Glycine  (cytosol)
   Genes: (645464.7.peg.942 or 645464.7.peg.941) or 645464.7.peg.1576 or 645464.7.peg.887

4. Gamma-glutamyltransferase, EC 2.3.2.2
   L-cysteinylglycine + L-glutamate → Reduced glutathione + H2O  (cytosol)
   Genes: 645464.7.peg.34

Genes: 645464.7.peg.34, 645464.7.peg.942, 645464.7.peg.941, 645464.7.peg.1576, 645464.7.peg.887

Subsystem: Glutathione metabolism